A KEGG organism pathway
Organism: Mesorhizobium maamorense (Prokaryotes > Bacteria > Alphaproteobacteria > Mesorhizobium)
Projected from a reference pathway through KEGG orthologs, so not all of it need apply to this organism.
Only part of this genome's gene assignments is listed here.

Reaction sequence 1 (genes listed for only part of it):
1. ADP => dADP. Reaction R02017.
2. dADP <=> dATP. ATP + dADP <=> ADP + dATP (R01137, EC 2.7.4.6). Catalysed by nucleoside-diphosphate kinase: ndk (ACIU1A_07570).
3. New starting compound: GDP => dGDP. Reaction R02019.
4. dGDP <=> dGTP. ATP + dGDP <=> ADP + dGTP (R01857, EC 2.7.4.6). Catalysed by nucleoside-diphosphate kinase: ndk.
5. New starting compound: CDP => dCDP. Reaction R02024.
6. dCDP <=> dCTP. ATP + dCDP <=> ADP + dCTP (R02326, EC 2.7.4.6). Catalysed by nucleoside-diphosphate kinase: ndk.
7. New starting compound: UDP <=> dUDP. Reaction R02018.
8. dUDP <=> dUTP. ATP + dUDP <=> ADP + dUTP (R02331, EC 2.7.4.6). Catalysed by nucleoside-diphosphate kinase: ndk.

Reaction sequence 2 (genes listed for only part of it):
1. UDP <=> dUDP. Reaction R02018.
2. dUDP <=> dUTP. Reaction R02331 (ndk), as in step 8 of reaction sequence 1.
3. dUTP => dUMP. dUTP + H2O <=> dUMP + Diphosphate (R02100, EC 3.6.1.23). Catalysed by dUTP diphosphatase: dut (ACIU1A_30870).
4. dUMP => dTMP. Reaction R02101 or R06613.
5. dTMP => dTDP. ATP + dTMP <=> ADP + dTDP (R02094, EC 2.7.4.9). Catalysed by dTMP kinase: tmk (ACIU1A_10970).
6. dTDP <=> dTTP. ATP + dTDP <=> ADP + dTTP (R02093, EC 2.7.4.6). Catalysed by nucleoside-diphosphate kinase: ndk.

Reaction sequence 3 (genes listed for only part of it):
1. UMP <=> UDP. ATP + UMP <=> ADP + UDP (R00158, EC 2.7.4.22). Catalysed by uridylate kinase: pyrH (ACIU1A_11465).
2. UDP <=> UTP. ATP + UDP <=> ADP + UTP (R00156, EC 2.7.4.6). Catalysed by nucleoside-diphosphate kinase: ndk.
3. UTP => CTP. Reaction R00571 or R00573.
4. CTP <=> CDP. ATP + CDP <=> ADP + CTP (R00570, EC 2.7.4.6). Catalysed by nucleoside-diphosphate kinase: ndk.

Reaction sequence 4 (genes listed for only part of it):
1. GMP => Guanosine. GMP + H2O <=> Guanosine + Orthophosphate (R01227, EC 3.1.3.5). Catalysed by 5'/3'-nucleotidase: surE (ACIU1A_12865).
2. Guanosine <=> Guanine. Reaction R02147.
3. Guanine => Xanthine. Guanine + H2O <=> Xanthine + Ammonia (R01676, EC 3.5.4.3). Catalysed by guanine deaminase: guaD (ACIU1A_30240).
4. Xanthine => Urate. Reaction R02103 or R02107.

Further reactions:
  IMP => Inosine. IMP + H2O <=> Inosine + Orthophosphate (R01126, EC 3.1.3.5). Catalysed by 5'/3'-nucleotidase: surE.
  AMP => Adenosine. AMP + H2O <=> Adenosine + Orthophosphate (R00183, EC 3.1.3.5). Catalysed by 5'/3'-nucleotidase: surE.
  ADP <=> ATP. ATP + NDP <=> ADP + Nucleoside triphosphate (R00331, EC 2.7.4.6). Catalysed by nucleoside-diphosphate kinase: ndk.
  GDP <=> GTP. ATP + GDP <=> ADP + GTP (R00330, EC 2.7.4.6). Catalysed by nucleoside-diphosphate kinase: ndk.
  Adenine <=> AMP. AMP + Diphosphate <=> Adenine + 5-Phospho-alpha-D-ribose 1-diphosphate (R00190, EC 2.4.2.7). Catalysed by adenine phosphoribosyltransferase: ACIU1A_21460.
  Adenine => Hypoxanthine. Adenine + H2O <=> Hypoxanthine + Ammonia (R01244, EC 3.5.4.2). Catalysed by adenine deaminase: ade (ACIU1A_10015).
  Hypoxanthine => IMP. IMP + Diphosphate <=> Hypoxanthine + 5-Phospho-alpha-D-ribose 1-diphosphate (R01132, EC 2.4.2.8). Catalysed by hypoxanthine phosphoribosyltransferase: hpt (ACIU1A_24515).
  dGMP => Deoxyguanosine. dGMP + H2O <=> Deoxyguanosine + Orthophosphate (R01968, EC 3.1.3.5). Catalysed by 5'/3'-nucleotidase: surE.
  Guanine => GMP. GMP + Diphosphate <=> Guanine + 5-Phospho-alpha-D-ribose 1-diphosphate (R01229, EC 2.4.2.22, 2.4.2.8). Catalysed by hypoxanthine phosphoribosyltransferase: hpt; xanthine phosphoribosyltransferase: gpt (ACIU1A_09950).
  Uracil => UMP. UMP + Diphosphate <=> Uracil + 5-Phospho-alpha-D-ribose 1-diphosphate (R00966, EC 2.4.2.9). Catalysed by uracil phosphoribosyltransferase: upp (ACIU1A_23300).
  UMP => Uridine. UMP + H2O <=> Uridine + Orthophosphate (R00963, EC 3.1.3.5). Catalysed by 5'/3'-nucleotidase: surE.
  CMP => Cytidine. CMP + H2O <=> Cytidine + Orthophosphate (R00511, EC 3.1.3.5). Catalysed by 5'/3'-nucleotidase: surE.
  Cytidine => Uridine. Cytidine + H2O <=> Uridine + Ammonia (R01878, EC 3.5.4.5). Catalysed by cytidine deaminase: cdd (ACIU1A_23280).
  dUMP => dUDP. ATP + dUMP <=> ADP + dUDP (R02098, EC 2.7.4.9). Catalysed by dTMP kinase: tmk.
  dUMP => Deoxyuridine. dUMP + H2O <=> Deoxyuridine + Orthophosphate (R02102, EC 3.1.3.5). Catalysed by 5'/3'-nucleotidase: surE.
  dCMP => Deoxycytidine. dCMP + H2O <=> Deoxycytidine + Orthophosphate (R01664, EC 3.1.3.5). Catalysed by 5'/3'-nucleotidase: surE.
  Deoxycytidine => Deoxyuridine. Deoxycytidine + H2O <=> Deoxyuridine + Ammonia (R02485, EC 3.5.4.5). Catalysed by cytidine deaminase: cdd.
  dTMP => Thymidine. dTMP + H2O <=> Thymidine + Orthophosphate (R01569, EC 3.1.3.5). Catalysed by 5'/3'-nucleotidase: surE.
  Thymidine <=> Thymine. Thymidine + Orthophosphate <=> Thymine + 2-Deoxy-D-ribose 1-phosphate (R01570, EC 2.4.2.4). Catalysed by thymidine phosphorylase: deoA (ACIU1A_23290).
  dTTP => dTMP. dTTP + H2O <=> dTMP + Diphosphate (R11323, EC 3.6.1.9, 3.6.1.-). Catalysed by nucleoside triphosphate diphosphatase: mazG (ACIU1A_10885); nucleoside triphosphate pyrophosphatase: ACIU1A_20395.
  Xanthine => Xanthosine 5'-phosphate. Xanthosine 5'-phosphate + Diphosphate <=> Xanthine + 5-Phospho-alpha-D-ribose 1-diphosphate (R02142, EC 2.4.2.22, 2.4.2.8). Catalysed by hypoxanthine phosphoribosyltransferase: hpt; xanthine phosphoribosyltransferase: gpt.
  Xanthosine 5'-phosphate => Xanthosine. Xanthosine 5'-phosphate + H2O <=> Xanthosine + Orthophosphate (R02719, EC 3.1.3.5). Catalysed by 5'/3'-nucleotidase: surE.
  ATP => AMP. ATP + H2O <=> AMP + Diphosphate (R00087, EC 3.6.1.9). Catalysed by nucleoside triphosphate diphosphatase: mazG.
  GTP => GMP. GTP + H2O <=> GMP + Diphosphate (R00426, EC 3.6.1.9). Catalysed by nucleoside triphosphate diphosphatase: mazG.
  UTP => UMP. UTP + H2O <=> UMP + Diphosphate (R00662, EC 3.6.1.9, 3.6.1.-). Catalysed by nucleoside triphosphate diphosphatase: mazG; nucleoside triphosphate pyrophosphatase: ACIU1A_20395.
  CTP => CMP. CTP + H2O <=> CMP + Diphosphate (R00515, EC 3.6.1.9, 3.6.1.-). Catalysed by nucleoside triphosphate diphosphatase: mazG; nucleoside triphosphate pyrophosphatase: ACIU1A_20395.
  XTP => Xanthosine 5'-phosphate. XTP + H2O <=> Xanthosine 5'-phosphate + Diphosphate (R02720, EC 3.6.1.66). Catalysed by XTP/dITP diphosphohydrolase: rdgB (ACIU1A_28090).
  dIDP <=> dITP. ATP + dIDP <=> ADP + dITP (R03530, EC 2.7.4.6). Catalysed by nucleoside-diphosphate kinase: ndk.
  dITP => 2'-Deoxyinosine 5'-phosphate. dITP + H2O <=> 2'-Deoxyinosine 5'-phosphate + Diphosphate (R03531, EC 3.6.1.66). Catalysed by XTP/dITP diphosphohydrolase: rdgB.
  2'-Deoxyinosine 5'-phosphate => Deoxyinosine. 2'-Deoxyinosine 5'-phosphate + H2O <=> Deoxyinosine + Orthophosphate (R12958, EC 3.1.3.5). Catalysed by 5'/3'-nucleotidase: surE.
  IDP <=> ITP. ATP + IDP <=> ADP + ITP (R00722, EC 2.7.4.6). Catalysed by nucleoside-diphosphate kinase: ndk.
  dAMP => Deoxyadenosine. dAMP + H2O <=> Deoxyadenosine + Orthophosphate (R02088, EC 3.1.3.5). Catalysed by 5'/3'-nucleotidase: surE.

This pathway is Nucleotide metabolism - Mesorhizobium maamorense.
KEGG pathway meor01232
Class: Pathway map
